# Vancomycin resistance - Brucella abortus 63 75
KEGG pathway babt01502
Organism: Brucella abortus 63 75 (Prokaryotes > Bacteria > Alphaproteobacteria > Brucella)
Projected from a reference pathway through KEGG orthologs, so not all of it need apply to this organism.
Class: Human Diseases > Drug resistance: antimicrobial

[Genes]
mraY (DK49_1175): phospho-N-acetylmuramoyl-pentapeptide-transferase [K01000; EC 2.7.8.13]
alr (DK49_2927): alanine racemase [K01775; EC 5.1.1.1]
ddlA (DK49_1024): D-alanine--D-alanine ligase A [K01921; EC 6.3.2.4]
DK49_1169: D-alanine--D-alanine ligase family protein [K01921; EC 6.3.2.4]
murF (DK49_1176): UDP-N-acetylmuramoyl-tripeptide--D-alanyl-D-alanine ligase family protein [K01929; EC 6.3.2.10]
murG (DK49_1172): undecaprenyldiphospho-muramoylpentapeptide beta-N-acetylglucosaminyltransferase [K02563; EC 2.4.1.227]
